Cardiolipin Biosynthesis CL(20:3(11Z,14Z,17Z)/18:1(9Z)/18:4(6Z,9Z,12Z,15Z)/20:3(11Z,14Z,17Z)) (SMP0321135)

Organism: Mus musculus
Category: Metabolite Pathway / Metabolic

Summary
Cardiolipin (CL) is an important component of the inner mitochondrial membrane where it constitutes about 20% of the total lipid composition. It is essential for the optimal function of numerous enzymes that are involved in mitochondrial energy metabolism (Wikipedia). Cardiolipin biosynthesis occurs mainly in the mitochondria, but there also exists an alternative synthesis route for CDP-diacylglycerol that takes place in the endoplasmic reticulum. This second route may supplement this pathway. All membrane-localized enzymes are coloured dark green in the image. First, dihydroxyacetone phosphate (or glycerone phosphate) from glycolysis is used by the cytosolic enzyme glycerol-3-phosphate dehydrogenase [NAD(+)] to synthesize sn-glycerol 3-phosphate. Second, the mitochondrial outer membrane enzyme glycerol-3-phosphate acyltransferase esterifies an acyl-group to the sn-1 position of sn-glycerol 3-phosphate to form 1-acyl-sn-glycerol 3-phosphate (lysophosphatidic acid or LPA). Third, the enzyme 1-acyl-sn-glycerol-3-phosphate acyltransferase converts LPA into phosphatidic acid (PA or 1,2-diacyl-sn-glycerol 3-phosphate) by esterifying an acyl-group to the sn-2 position of the glycerol backbone. PA is then transferred to the inner mitochondrial membrane to continue cardiolipin synthesis. Fourth, magnesium-dependent phosphatidate cytidylyltransferase catalyzes the conversion of PA into CDP-diacylglycerol. Fifth, CDP-diacylglycerol--glycerol-3-phosphate 3-phosphatidyltransferase synthesizes phosphatidylglycerophosphate (PGP). Sixth, phosphatidylglycerophosphatase and protein-tyrosine phosphatase dephosphorylates PGP to form phosphatidylglycerol (PG). Last, cardiolipin synthase catalyzes the synthesis of cardiolipin by transferring a phosphatidyl group from a second CDP-diacylglycerol to PG. It requires a divalent metal cation cofactor.

Reactions among these elements
1. Dihydroxyacetone phosphate + NADH => Glycerol 3-phosphate + NAD; enzyme: Glycerol-3-phosphate dehydrogenase [NAD(+)], cytoplasmic (Gpd1)

Proteins
Glycerol-3-phosphate dehydrogenase [NAD(+)], cytoplasmic (Gpd1, P13707); Glycerol-3-phosphate dehydrogenase [NAD(+)], cytoplasmic (Gpd1, Q5DTS5); 1-Acyl-sn-glycerol-3-phosphate acyltransferase epsilon (Agpat5, Q9D1E8); 1-acyl-sn-glycerol-3-phosphate acyltransferase epsilon (Agpat5, Q8CGN6); Phosphatidate cytidylyltransferase 2 (Cds2, Q99L43); Phosphatidate cytidylyltransferase 2 (Cds2, Q6NSU1); CDP-diacylglycerol--glycerol-3-phosphate 3-phosphatidyltransferase, mitochondrial (Pgs1, Q8BHF7); CDP-diacylglycerol--glycerol-3-phosphate 3-phosphatidyltransferase, mitochondrial (Pgs1, Q8R4R7); Phosphatidylglycerophosphatase and protein-tyrosine phosphatase 1 (Ptpmt1, Q66GT5); Phosphatidylglycerophosphatase and protein-tyrosine phosphatase 1 (Ptpmt1, Q9D622); Glycerol-3-phosphate acyltransferase; Cardiolipin synthase

Genes in the diagram
Gpam, Crls1

Metabolites
Coenzyme A; Cytidine monophosphate; Cytidine triphosphate; Dihydroxyacetone phosphate; Eicosatrienoyl-CoA; Glycerol 3-phosphate; Hydrogen Ion; NAD; NADH; Oleoyl-CoA; PG(16:0/16:0); Phosphate; Pyrophosphate; Water

References
PMID 3027100, PMID 3755721, PMID 3015943, PMID 1721057, PMID 16682971, PMID 16141072